Metabolic pathways - Planococcus halocryophilus (part 7 of 7)
KEGG pathway phc01100
Organism: Planococcus halocryophilus (Prokaryotes > Bacteria > Bacilli > Planococcus)
The steps and any description are KEGG's general ones. This genome's genes are matched to them by orthology.

Further reactions
- sn-Glycerol 3-phosphate <=> Glycerol. ATP + Glycerol <=> ADP + sn-Glycerol 3-phosphate (R00847, EC 2.7.1.30). Catalysed by glycerol kinase: BBI08_08470.
- sn-Glycerol 3-phosphate <=> Glycerone phosphate. sn-Glycerol 3-phosphate + FAD <=> Glycerone phosphate + FADH2 (R00848, EC 1.1.5.3). Catalysed by glycerol-3-phosphate dehydrogenase: BBI08_08465.
- sn-Glycerol 3-phosphate <=> 1-Acyl-sn-glycerol 3-phosphate. Acyl phosphate + sn-Glycerol 3-phosphate <=> 1-Acyl-sn-glycerol 3-phosphate + Orthophosphate (R12241, EC 2.3.1.275). Catalysed by acyl phosphate:glycerol-3-phosphate acyltransferase: BBI08_03690, BBI08_09680, BBI08_09870.
- 1,2-Diacyl-sn-glycerol <=> Phosphatidate. ATP + 1,2-Diacyl-sn-glycerol <=> ADP + Phosphatidate (R02240, EC 2.7.1.107). Catalysed by diacylglycerol kinase (ATP): BBI08_00175, BBI08_01970.
- Diglucosyldiacylglycerol <=> Glycerophosphoglycoglycerolipid. Phosphatidylglycerol + Diglucosyldiacylglycerol <=> 1,2-Diacyl-sn-glycerol + Glycerophosphoglycoglycerolipid (R05081, EC 2.7.8.20). Catalysed by lipoteichoic acid synthase: BBI08_03295, BBI08_16200, BBI08_16405.
- alpha-Kojibiosyldiacylglycerol <=> Glycerophosphoglycoglycerolipid. Phosphatidylglycerol + alpha-Kojibiosyldiacylglycerol <=> 1,2-Diacyl-sn-glycerol + Glycerophosphoglycoglycerolipid (R10849, EC 2.7.8.20). Catalysed by lipoteichoic acid synthase: BBI08_03295, BBI08_16200, BBI08_16405.
- N-Acetyl-D-glucosamine 6-phosphate <=> D-Glucosamine 6-phosphate. N-Acetyl-D-glucosamine 6-phosphate + H2O <=> D-Glucosamine 6-phosphate + Acetate (R02059, EC 3.5.1.25). Catalysed by N-acetylglucosamine-6-phosphate deacetylase: BBI08_15505.
- N-Acetyl-D-glucosamine 6-phosphate <=> N-Acetyl-D-mannosamine 6-phosphate (R02087, EC 5.1.3.9). Catalysed by N-acylglucosamine-6-phosphate 2-epimerase: BBI08_11345.
- 3-(Methylthio)propanoate <=> 1,2-Dihydroxy-5-(methylthio)pent-1-en-3-one. 1,2-Dihydroxy-5-(methylthio)pent-1-en-3-one + Oxygen <=> 3-(Methylthio)propanoate + Formate + CO (R07363, EC 1.13.11.53). Catalysed by 1,2-dihydroxy-3-keto-5-methylthiopentene dioxygenase: BBI08_11910.
- CDP-diacylglycerol <=> Phosphatidylglycerophosphate. CDP-diacylglycerol + sn-Glycerol 3-phosphate <=> CMP + Phosphatidylglycerophosphate (R01801, EC 2.7.8.5). Catalysed by CDP-diacylglycerol---glycerol-3-phosphate 3-phosphatidyltransferase: BBI08_06535.
- Phosphatidylglycerophosphate <=> Phosphatidylglycerol. Phosphatidylglycerophosphate + H2O <=> Phosphatidylglycerol + Orthophosphate (R02029, EC 3.1.3.27). Catalysed by phosphatidylglycerophosphatase: BBI08_02965.
- Cardiolipin <=> Phosphatidylglycerol. 2 Phosphatidylglycerol <=> Cardiolipin + Glycerol (R07390, EC 2.7.8.-). Catalysed by cardiolipin synthase A/B: BBI08_05130, BBI08_15045.
- D-Glucose 6-phosphate <=> D-Glucose. ATP + D-Glucose <=> ADP + D-Glucose 6-phosphate (R00299, EC 2.7.1.2). Catalysed by glucokinase: BBI08_15640.
- D-Glucose 6-phosphate <=> D-Fructose 6-phosphate (R00771, EC 5.3.1.9). Catalysed by glucose-6-phosphate isomerase: BBI08_16635.
- D-Ornithine <=> 5-Amino-2-oxopentanoic acid. D-Ornithine + 2-Oxo acid <=> 5-Amino-2-oxopentanoic acid + D-Amino acid (R02459, EC 2.6.1.21). Catalysed by D-alanine transaminase: BBI08_01960.
- Glutathione <=> Cys-Gly. Glutathione + H2O <=> Cys-Gly + L-Glutamate (R00494, EC 3.4.19.13). Catalysed by gamma-glutamyltranspeptidase / glutathione hydrolase: BBI08_10025.
- Cys-Gly <=> Glycine + L-Cysteine. Cys-Gly + H2O <=> L-Cysteine + Glycine (R00899, EC 3.4.11.1). Catalysed by leucyl aminopeptidase: BBI08_01415.
- Glutathione <=> (5-L-Glutamyl)-L-amino acid. Glutathione + L-Amino acid <=> Cys-Gly + (5-L-Glutamyl)-L-amino acid (R01262, EC 2.3.2.2). Catalysed by gamma-glutamyltranspeptidase / glutathione hydrolase: BBI08_10025.
- R-S-Glutathione <=> R-S-Cysteinylglycine. R-S-Glutathione + H2O <=> R-S-Cysteinylglycine + L-Glutamate (R03916, EC 2.3.2.2). Catalysed by gamma-glutamyltranspeptidase / glutathione hydrolase: BBI08_10025.
- R-S-Cysteinylglycine <=> S-Substituted L-cysteine. R-S-Cysteinylglycine + H2O <=> S-Substituted L-cysteine + Glycine (R04951, EC 3.4.11.1). Catalysed by leucyl aminopeptidase: BBI08_01415.
- Glutathione disulfide <=> Glutathione. 2 Glutathione + NADP+ <=> Glutathione disulfide + NADPH + H+ (R00115, EC 1.8.1.7). Catalysed by glutathione reductase (NADPH): BBI08_05235.
- Glutathione disulfide <=> Glutathione. Hydrogen peroxide + 2 Glutathione <=> Glutathione disulfide + 2 H2O (R00274, EC 1.11.1.9). Catalysed by glutathione peroxidase: BBI08_11670.
- Nitroalkane <=> Nitrite. Ethylnitronate + Oxygen + Reduced FMN <=> Acetaldehyde + Nitrite + FMN + H2O (R00025, EC 1.13.12.16). Catalysed by nitronate monooxygenase: BBI08_10185, BBI08_14560.
- (R)-Malate <=> Pyruvate. (R)-Malate + NAD+ <=> Pyruvate + CO2 + NADH + H+ (R00215, EC 1.1.1.83). Catalysed by tartrate dehydrogenase/decarboxylase / D-malate dehydrogenase: BBI08_16735.
- 4-Hydroxy-2-oxoglutarate <=> Glyoxylate. 4-Hydroxy-2-oxoglutarate <=> Pyruvate + Glyoxylate (R00470, EC 4.1.3.42). Catalysed by 2-dehydro-3-deoxyphosphogluconate aldolase / (4S)-4-hydroxy-2-oxoglutarate aldolase: BBI08_12080.
- L-Asparagine <=> L-Aspartate. L-Asparagine + H2O <=> L-Aspartate + Ammonia (R00485, EC 3.5.1.1). Catalysed by L-asparaginase: BBI08_05935.
- ITP <=> IDP. ITP + H2O <=> IDP + Orthophosphate (R00719, EC 3.6.1.73). Catalysed by inosine/xanthosine triphosphatase: yjjX (BBI08_01995).
- ITP <=> IMP. ITP + H2O <=> IMP + Diphosphate (R00720, EC 3.6.1.66). Catalysed by XTP/dITP diphosphohydrolase: BBI08_02545.
- ITP <=> IDP. ATP + IDP <=> ADP + ITP (R00722, EC 2.7.4.6). Catalysed by nucleoside-diphosphate kinase: BBI08_05855.
- Ethanol <=> Acetaldehyde. Ethanol + NAD+ <=> Acetaldehyde + NADH + H+ (R00754, EC 1.1.1.1). Catalysed by S-(hydroxymethyl)glutathione dehydrogenase / alcohol dehydrogenase: BBI08_05200, BBI08_11295.
- D-Ribose <=> D-Ribose 5-phosphate. ATP + D-Ribose <=> ADP + D-Ribose 5-phosphate (R01051, EC 2.7.1.15). Catalysed by ribokinase: BBI08_10155.
- ADP-ribose <=> D-Ribose 5-phosphate. ADP-ribose + H2O <=> AMP + D-Ribose 5-phosphate (R01054, EC 3.6.1.13, 3.6.1.-). Catalysed by ADP-ribose diphosphatase: BBI08_06065.
- O-Acetyl-L-homoserine <=> L-Homocysteine. O-Acetyl-L-homoserine + Hydrogen sulfide <=> L-Homocysteine + Acetate (R01287, EC 2.5.1.49). Catalysed by O-acetylhomoserine (thiol)-lyase: BBI08_09865.
- 2-Oxosuccinamate <=> Oxaloacetate. 2-Oxosuccinamate + H2O <=> Oxaloacetate + Ammonia (R00348, EC 3.5.1.3). Catalysed by omega-amidase: BBI08_10595.
- Acyl-[acyl-carrier protein] <=> trans-2,3-Dehydroacyl-[acyl-carrier protein]. Acyl-[acyl-carrier protein] + NADP+ <=> trans-2,3-Dehydroacyl-[acyl-carrier protein] + NADPH + H+ (R01404, EC 1.3.1.10, 1.3.1.104). Catalysed by enoyl-[acyl-carrier protein] reductase I: BBI08_07685; enoyl-[acyl-carrier protein] reductase III: BBI08_00375.
- D-Xylonate <=> 2-Dehydro-3-deoxy-D-xylonate. D-Xylonate <=> 2-Dehydro-3-deoxy-D-xylonate + H2O (R02429, EC 4.2.1.82). Catalysed by xylonate dehydratase: BBI08_11980.
- 2-Dehydro-3-deoxy-D-xylonate <=> Pyruvate. 2-Dehydro-3-deoxy-D-xylonate <=> Pyruvate + Glycolaldehyde (R01782, EC 4.1.2.28). Catalysed by 2-dehydro-3-deoxy-D-pentonate aldolase: BBI08_12060.
- 2-Dehydro-3-deoxy-D-xylonate <=> 2,5-Dioxopentanoate. 2-Dehydro-3-deoxy-D-xylonate <=> 2,5-Dioxopentanoate + H2O (R09186, EC 4.2.1.141). Catalysed by 2-dehydro-3-deoxy-D-arabinonate dehydratase: BBI08_12035.
- Cob(I)alamin <=> Cobamide coenzyme. ATP + Cob(I)alamin <=> Triphosphate + Cobamide coenzyme (R01492, EC 2.5.1.17). Catalysed by cob(I)alamin adenosyltransferase: BBI08_00435, BBI08_04420, BBI08_09400.
- Deoxycytidine <=> dCMP. ATP + Deoxycytidine <=> ADP + dCMP (R01666, EC 2.7.1.74). Catalysed by deoxyadenosine/deoxycytidine kinase: BBI08_12595.
- Butanoylphosphate <=> Butanoic acid. ATP + Butanoic acid <=> ADP + Butanoylphosphate (R01688, EC 2.7.2.7). Catalysed by butyrate kinase: BBI08_03490.
- (R)-S-Lactoylglutathione <=> (R)-Lactate. (R)-S-Lactoylglutathione + H2O <=> Glutathione + (R)-Lactate (R01736, EC 3.1.2.6). Catalysed by hydroxyacylglutathione hydrolase: BBI08_03305.
- 2-Keto-D-gluconic acid <=> D-Gluconic acid. D-Gluconic acid + FAD <=> 2-Keto-D-gluconic acid + FADH2 (R01741, EC 1.1.99.3). Catalysed by gluconate 2-dehydrogenase alpha chain: BBI08_14500; gluconate 2-dehydrogenase gamma chain: BBI08_14495.
- O-Acetyl-L-homoserine <=> L-Homoserine. Acetyl-CoA + L-Homoserine <=> CoA + O-Acetyl-L-homoserine (R01776, EC 2.3.1.31). Catalysed by homoserine O-acetyltransferase/O-succinyltransferase: BBI08_09860.
- O-Acetyl-L-homoserine <=> L-Homocysteine. O-Acetyl-L-homoserine + Thiosulfate + Thioredoxin + H+ <=> L-Homocysteine + Sulfite + Thioredoxin disulfide + Acetate (R02026). Catalysed by cystathionine gamma-synthase: BBI08_07920, BBI08_08235, BBI08_16670; O-acetylhomoserine (thiol)-lyase: BBI08_09865.
- Imidazole-4-acetaldehyde <=> Imidazole-4-acetate. Imidazole-4-acetaldehyde + NAD+ + H2O <=> Imidazole-4-acetate + NADH + H+ (R04065, EC 1.2.1.3). Catalysed by aldehyde dehydrogenase (NAD+): BBI08_07615, BBI08_16745.
- D-Mannitol 1-phosphate <=> D-Fructose 6-phosphate. D-Mannitol 1-phosphate + NAD+ <=> D-Fructose 6-phosphate + NADH + H+ (R00758, EC 1.1.1.17). Catalysed by mannitol-1-phosphate 5-dehydrogenase: BBI08_12135.
- (S)-Lactaldehyde <=> (S)-Lactate. (S)-Lactaldehyde + NAD+ + H2O <=> (S)-Lactate + NADH + H+ (R01446, EC 1.2.1.22). Catalysed by lactaldehyde dehydrogenase / glycolaldehyde dehydrogenase: BBI08_14635.
- (S)-Lactaldehyde <=> Methylglyoxal. (S)-Lactaldehyde + NADP+ <=> Methylglyoxal + NADPH + H+ (R02260, EC 1.1.1.283). Catalysed by methylglyoxal/glyoxal reductase: BBI08_00630.
- Nicotinamide-beta-riboside <=> Nicotinamide. Nicotinamide-beta-riboside + Orthophosphate <=> Nicotinamide + alpha-D-Ribose 1-phosphate (R02294, EC 2.4.2.1). Catalysed by purine-nucleoside phosphorylase: BBI08_04880.
- Nicotinamide D-ribonucleotide <=> NAD+. ATP + Nicotinamide D-ribonucleotide <=> Diphosphate + NAD+ (R00137, EC 2.7.7.18). Catalysed by nicotinate-nucleotide adenylyltransferase: BBI08_02985.
- Deoxycytidine <=> Deoxyuridine. Deoxycytidine + H2O <=> Deoxyuridine + Ammonia (R02485, EC 3.5.4.5). Catalysed by cytidine deaminase: BBI08_03115.
- Deoxyuridine <=> dUMP. ATP + Deoxyuridine <=> ADP + dUMP (R02099, EC 2.7.1.21). Catalysed by thymidine kinase: BBI08_09295.
- Deoxyuridine <=> Uracil. Deoxyuridine + Orthophosphate <=> Uracil + 2-Deoxy-D-ribose 1-phosphate (R02484, EC 2.4.2.2, 2.4.2.1). Catalysed by pyrimidine-nucleoside phosphorylase: deoA; purine-nucleoside phosphorylase: BBI08_04880.
- (R)-S-Lactoylglutathione <=> Methylglyoxal. (R)-S-Lactoylglutathione <=> Glutathione + Methylglyoxal (R02530, EC 4.4.1.5). Catalysed by lactoylglutathione lyase: BBI08_05355.
- Mannitol <=> D-Mannitol 1-phosphate. Protein N(pi)-phospho-L-histidine + Mannitol <=> Protein histidine + D-Mannitol 1-phosphate (R02704, EC 2.7.1.197). Catalysed by mannitol PTS system EIIA component: BBI08_04500; mannitol PTS system EIICBA or EIICB component: BBI08_04505, BBI08_12145.
- beta-D-Fructose 6-phosphate <=> alpha-D-Glucose 6-phosphate. alpha-D-Glucose 6-phosphate <=> beta-D-Fructose 6-phosphate (R02740, EC 5.3.1.9). Catalysed by glucose-6-phosphate isomerase: BBI08_16635.
- 2-Deoxy-D-ribose 1-phosphate <=> 2-Deoxy-D-ribose 5-phosphate (R02749, EC 5.4.2.7). Catalysed by phosphopentomutase: BBI08_06050.
- 2-Deoxy-D-ribose 5-phosphate <=> D-Glyceraldehyde 3-phosphate. 2-Deoxy-D-ribose 5-phosphate <=> D-Glyceraldehyde 3-phosphate + Acetaldehyde (R01066, EC 4.1.2.4). Catalysed by deoxyribose-phosphate aldolase: BBI08_03070.
- 2-Deoxy-D-ribose 5-phosphate <=> Deoxyribose. 2-Deoxy-D-ribose 5-phosphate + ADP <=> Deoxyribose + ATP (R02750, EC 2.7.1.15). Catalysed by ribokinase: BBI08_10155.
- 3-Oxoacyl-[acyl-carrier protein] <=> (3R)-3-Hydroxyacyl-[acyl-carrier protein]. (3R)-3-Hydroxyacyl-[acyl-carrier protein] + NADP+ <=> 3-Oxoacyl-[acyl-carrier protein] + NADPH + H+ (R02767, EC 1.1.1.100). Catalysed by 3-oxoacyl-[acyl-carrier protein] reductase: BBI08_06550, BBI08_06835, BBI08_14475, BBI08_16740.
- (3R)-3-Hydroxyacyl-[acyl-carrier protein] <=> trans-2,3-Dehydroacyl-[acyl-carrier protein]. (3R)-3-Hydroxyacyl-[acyl-carrier protein] <=> trans-2,3-Dehydroacyl-[acyl-carrier protein] + H2O (R10208, EC 4.2.1.59). Catalysed by 3-hydroxyacyl-[acyl-carrier-protein] dehydratase: BBI08_09165.
- UDP-N-acetylmuramoyl-L-alanine <=> UDP-N-acetylmuramoyl-L-alanyl-D-glutamate. ATP + UDP-N-acetylmuramoyl-L-alanine + D-Glutamate <=> ADP + Orthophosphate + UDP-N-acetylmuramoyl-L-alanyl-D-glutamate (R02783, EC 6.3.2.9). Catalysed by UDP-N-acetylmuramoylalanine--D-glutamate ligase: murD (BBI08_07110).
- UDP-N-acetylmuramoyl-L-alanyl-D-glutamate <=> UDP-N-acetylmuramoyl-L-alanyl-gamma-D-glutamyl-L-lysine. ATP + UDP-N-acetylmuramoyl-L-alanyl-D-glutamate + L-Lysine <=> ADP + Orthophosphate + UDP-N-acetylmuramoyl-L-alanyl-gamma-D-glutamyl-L-lysine (R02786, EC 6.3.2.7). Catalysed by UDP-N-acetylmuramoyl-L-alanyl-D-glutamate-L-lysine ligase: BBI08_07600.
- UDP-N-acetylmuramoyl-L-alanyl-gamma-D-glutamyl-L-lysine <=> UDPMurNAc(oyl-L-Ala-D-gamma-Glu-L-Lys-D-Ala-D-Ala). ATP + UDP-N-acetylmuramoyl-L-alanyl-gamma-D-glutamyl-L-lysine + D-Alanyl-D-alanine <=> ADP + Orthophosphate + UDPMurNAc(oyl-L-Ala-D-gamma-Glu-L-Lys-D-Ala-D-Ala) (R04573, EC 6.3.2.10). Catalysed by UDP-N-acetylmuramoyl-tripeptide--D-alanyl-D-alanine ligase: BBI08_15135.
- UDPMurNAc(oyl-L-Ala-D-gamma-Glu-L-Lys-D-Ala-D-Ala) <=> MurAc(oyl-L-Ala-D-gamma-Glu-L-Lys-D-Ala-D-Ala)-diphospho-undecaprenol. UDPMurNAc(oyl-L-Ala-D-gamma-Glu-L-Lys-D-Ala-D-Ala) + di-trans,poly-cis-Undecaprenyl phosphate <=> UMP + MurAc(oyl-L-Ala-D-gamma-Glu-L-Lys-D-Ala-D-Ala)-diphospho-undecaprenol (R05629, EC 2.7.8.13). Catalysed by phospho-N-acetylmuramoyl-pentapeptide-transferase: BBI08_07115.
- MurAc(oyl-L-Ala-D-gamma-Glu-L-Lys-D-Ala-D-Ala)-diphospho-undecaprenol <=> Undecaprenyl-diphospho-N-acetylmuramoyl-(N-acetylglucosamine)-L-alanyl-gamma-D-glutamyl-L-lysyl-D-alanyl-D-alanine. MurAc(oyl-L-Ala-D-gamma-Glu-L-Lys-D-Ala-D-Ala)-diphospho-undecaprenol + UDP-N-acetyl-alpha-D-glucosamine <=> Undecaprenyl-diphospho-N-acetylmuramoyl-(N-acetylglucosamine)-L-alanyl-gamma-D-glutamyl-L-lysyl-D-alanyl-D-alanine + UDP (R05662, EC 2.4.1.227). Catalysed by UDP-N-acetylglucosamine--N-acetylmuramyl-(pentapeptide) pyrophosphoryl-undecaprenol N-acetylglucosamine transferase: BBI08_04855.
- XTP <=> Xanthosine 5'-phosphate. XTP + H2O <=> Xanthosine 5'-phosphate + Diphosphate (R02720, EC 3.6.1.66). Catalysed by XTP/dITP diphosphohydrolase: BBI08_02545.
- Pantetheine <=> Pantetheine 4'-phosphate. ATP + Pantetheine <=> ADP + Pantetheine 4'-phosphate (R02971, EC 2.7.1.33). Catalysed by type III pantothenate kinase: BBI08_12840; type II pantothenate kinase: BBI08_14075.
- UDP-N-acetylmuramoyl-L-alanine <=> UDP-N-acetylmuramate. ATP + UDP-N-acetylmuramate + L-Alanine <=> ADP + Orthophosphate + UDP-N-acetylmuramoyl-L-alanine (R03193, EC 6.3.2.8). Catalysed by UDP-N-acetylmuramate--alanine ligase: BBI08_02025.
- O-Acetyl-L-homoserine <=> L-Cystathionine. O-Acetyl-L-homoserine + L-Cysteine <=> L-Cystathionine + Acetate (R03217, EC 2.5.1.48). Catalysed by cystathionine gamma-synthase: BBI08_07920, BBI08_08235, BBI08_16670.
- 4-Trimethylammoniobutanal <=> 4-Trimethylammoniobutanoate. 4-Trimethylammoniobutanal + NAD+ + H2O <=> 4-Trimethylammoniobutanoate + NADH + H+ (R03283, EC 1.2.1.3). Catalysed by aldehyde dehydrogenase (NAD+): BBI08_07615, BBI08_16745.
- 2',3'-Cyclic AMP <=> 3'-AMP. 2',3'-Cyclic AMP + H2O <=> 3'-AMP (R03537, EC 3.1.4.16). Catalysed by 2',3'-cyclic-nucleotide 2'-phosphodiesterase: BBI08_06515.
- 2',3'-Cyclic UMP <=> 3'-UMP. 2',3'-Cyclic UMP + H2O <=> 3'-UMP (R03538, EC 3.1.4.16). Catalysed by 2',3'-cyclic-nucleotide 2'-phosphodiesterase: BBI08_06515.
- Carbamate <=> Carbamoyl phosphate. ATP + Carbamate <=> ADP + Carbamoyl phosphate (R01395, EC 6.3.5.5). Catalysed by carbamoyl-phosphate synthase large subunit: BBI08_07010, BBI08_12800; carbamoyl-phosphate synthase small subunit: BBI08_07015, BBI08_12805.
- D-Allose 6-phosphate <=> D-Allulose 6-phosphate (R09030, EC 5.3.1.6). Catalysed by ribose 5-phosphate isomerase B: BBI08_09270.
- L-Selenocysteine <=> L-Alanine + Hydrogen selenide. L-Selenocysteine + Reduced acceptor <=> Hydrogen selenide + L-Alanine + Acceptor (R03599, EC 4.4.1.16). Catalysed by cysteine desulfurase / selenocysteine lyase: BBI08_01295.
- Glutaminyl-tRNA <=> L-Glutamyl-tRNA(Gln). Glutaminyl-tRNA + L-Glutamate + Orthophosphate + ADP <=> L-Glutamyl-tRNA(Gln) + L-Glutamine + ATP + H2O (R03905, EC 6.3.5.7). Catalysed by aspartyl-tRNA(Asn)/glutamyl-tRNA(Gln) amidotransferase subunit A: gatA (BBI08_00160); aspartyl-tRNA(Asn)/glutamyl-tRNA(Gln) amidotransferase subunit B: BBI08_00165; aspartyl-tRNA(Asn)/glutamyl-tRNA(Gln) amidotransferase subunit C: BBI08_00155.
- L-Glutamyl-tRNA(Gln) <=> L-Glutamate. ATP + L-Glutamate + tRNA(Gln) <=> AMP + Diphosphate + L-Glutamyl-tRNA(Gln) (R03651, EC 6.1.1.24). Catalysed by nondiscriminating glutamyl-tRNA synthetase: BBI08_13005.
- 2',3'-Cyclic CMP <=> 3'-CMP. 2',3'-Cyclic CMP + H2O <=> 3'-CMP (R03929, EC 3.1.4.16). Catalysed by 2',3'-cyclic-nucleotide 2'-phosphodiesterase: BBI08_06515.
- 2-Methylbut-2-enoyl-CoA <=> (S)-2-Methylbutanoyl-CoA. (S)-2-Methylbutanoyl-CoA + Acceptor <=> 2-Methylbut-2-enoyl-CoA + Reduced acceptor (R03172, EC 1.3.8.1, 1.3.8.7). Catalysed by butyryl-CoA dehydrogenase: BBI08_09365; acyl-CoA dehydrogenase: BBI08_10250, BBI08_14840.
- 5-Hydroxyindoleacetaldehyde <=> 5-Hydroxyindoleacetate. 5-Hydroxyindoleacetaldehyde + NAD+ + H2O <=> 5-Hydroxyindoleacetate + H+ + NADH (R04903, EC 1.2.1.3). Catalysed by aldehyde dehydrogenase (NAD+): BBI08_07615, BBI08_16745.
- L-Selenocysteine <=> L-Selenocystathionine. O-Phosphorylhomoserine + L-Selenocysteine <=> L-Selenocystathionine + Orthophosphate (R04944, EC 2.5.1.48). Catalysed by cystathionine gamma-synthase: BBI08_07920, BBI08_08235, BBI08_16670.
- L-Selenocystathionine <=> Selenohomocysteine. L-Selenocystathionine + H2O <=> Selenohomocysteine + Ammonia + Pyruvate (R04941, EC 4.4.1.13). Catalysed by cysteine-S-conjugate beta-lyase: BBI08_08240; cysteine-S-conjugate beta-lyase: BBI08_10475, BBI08_11390.
- Selenohomocysteine <=> L-Selenomethionine. Selenohomocysteine + 5-Methyltetrahydropteroyltri-L-glutamate <=> L-Selenomethionine + Tetrahydropteroyltri-L-glutamate (R09365, EC 2.1.1.13). Catalysed by 5-methyltetrahydrofolate--homocysteine methyltransferase: BBI08_15455; methionine synthase / methylenetetrahydrofolate reductase (NADH): BBI08_15450.
- L-Selenomethionine <=> Methaneselenol. L-Selenomethionine + H2O <=> Methaneselenol + Ammonia + 2-Oxobutanoate (R04770, EC 4.4.1.11). Catalysed by methionine-gamma-lyase: BBI08_02100.
- L-Selenomethionine <=> Selenomethionyl-tRNA(Met). ATP + L-Selenomethionine + tRNA(Met) <=> AMP + Diphosphate + Selenomethionyl-tRNA(Met) (R04773, EC 6.1.1.10). Catalysed by methionyl-tRNA synthetase: BBI08_12700.
- L-Selenocysteine <=> L-Selenocystathionine. O-Succinyl-L-homoserine + L-Selenocysteine <=> L-Selenocystathionine + Succinate (R04946, EC 2.5.1.48). Catalysed by cystathionine gamma-synthase: BBI08_07920, BBI08_08235, BBI08_16670.
- 2',3'-Cyclic GMP <=> Guanosine 3'-phosphate. 2',3'-Cyclic GMP + H2O <=> Guanosine 3'-phosphate (R05135, EC 3.1.4.16). Catalysed by 2',3'-cyclic-nucleotide 2'-phosphodiesterase: BBI08_06515.
- trans-3-Chloroacrylic acid <=> trans-3-Chloroallyl aldehyde. trans-3-Chloroallyl aldehyde + H2O <=> trans-3-Chloroacrylic acid + 2 H+ (R05237, EC 1.2.1.3). Catalysed by aldehyde dehydrogenase (NAD+): BBI08_07615, BBI08_16745.
- trans-3-Chloroallyl aldehyde <=> trans-3-Chloro-2-propene-1-ol. trans-3-Chloro-2-propene-1-ol + NAD+ <=> trans-3-Chloroallyl aldehyde + NADH + H+ (R05233, EC 1.1.1.1). Catalysed by S-(hydroxymethyl)glutathione dehydrogenase / alcohol dehydrogenase: BBI08_05200, BBI08_11295.
- cis-3-Chloroacrylic acid <=> cis-3-Chloroallyl aldehyde. cis-3-Chloroallyl aldehyde + H2O <=> cis-3-Chloroacrylic acid + 2 H+ (R05238, EC 1.2.1.3). Catalysed by aldehyde dehydrogenase (NAD+): BBI08_07615, BBI08_16745.
- cis-3-Chloroallyl aldehyde <=> cis-3-Chloro-2-propene-1-ol. cis-3-Chloro-2-propene-1-ol + NAD+ <=> cis-3-Chloroallyl aldehyde + NADH + H+ (R05234, EC 1.1.1.1). Catalysed by S-(hydroxymethyl)glutathione dehydrogenase / alcohol dehydrogenase: BBI08_05200, BBI08_11295.
- Chloroacetic acid <=> Chloroacetaldehyde. Chloroacetaldehyde + NAD+ + H2O <=> Chloroacetic acid + NADH + H+ (R05286, EC 1.2.1.3). Catalysed by aldehyde dehydrogenase (NAD+): BBI08_07615, BBI08_16745.
- Chloroacetic acid <=> Glycolate. Chloroacetic acid + H2O <=> Glycolate + Hydrochloric acid (R05287, EC 3.8.1.2). Catalysed by 2-haloacid dehalogenase: BBI08_01875.
- 4-Chlorocatechol <=> 5-Chloro-2-hydroxymuconic semialdehyde. 4-Chlorocatechol + Oxygen <=> 5-Chloro-2-hydroxymuconic semialdehyde (R05406, EC 1.13.11.2). Catalysed by catechol 2,3-dioxygenase: BBI08_14550.
- (R,R)-Tartaric acid <=> 2-Hydroxy-3-oxosuccinate. (R,R)-Tartaric acid + NAD+ <=> 2-Hydroxy-3-oxosuccinate + NADH + H+ (R06180, EC 1.1.1.93). Catalysed by tartrate dehydrogenase/decarboxylase / D-malate dehydrogenase: BBI08_16735.
- (R)-Lipoate <=> Lipoyl-AMP. ATP + (R)-Lipoate <=> Diphosphate + Lipoyl-AMP (R07770, EC 6.3.1.20). Catalysed by lipoate---protein ligase: BBI08_00860.
- scyllo-Inositol <=> 2,4,6/3,5-Pentahydroxycyclohexanone. scyllo-Inositol + NADP+ <=> 2,4,6/3,5-Pentahydroxycyclohexanone + NADPH + H+ (R09954, EC 1.1.1.-). Catalysed by scyllo-inositol 2-dehydrogenase (NADP+): BBI08_11105.
- Linamarin <=> Acetone cyanohydrin. Linamarin + H2O <=> Acetone cyanohydrin + beta-D-Glucose (R10040, EC 3.2.1.21). Catalysed by beta-glucosidase: BBI08_12275.
- (S)-2-Aminobutanoate <=> 2-Oxobutanoate. (S)-2-Aminobutanoate + 2-Oxoglutarate <=> 2-Oxobutanoate + L-Glutamate (R10991, EC 2.6.1.42). Catalysed by branched-chain amino acid aminotransferase: BBI08_11965, BBI08_13110.
- (R)-Lipoate <=> Enzyme N6-(lipoyl)lysine. ATP + (R)-Lipoate + [Lipoyl-carrier protein]-L-lysine <=> Protein N6-(lipoyl)lysine + AMP + Diphosphate (R11143, EC 6.3.1.20). Catalysed by lipoate---protein ligase: BBI08_00860.
- Isomaltose <=> D-Glucose. Isomaltose + H2O <=> alpha-D-Glucose + D-Glucose (R01718, EC 3.2.1.10). Catalysed by oligo-1,6-glucosidase: BBI08_15635.
- Acyl-[acyl-carrier protein] <=> Acyl phosphate. Acyl-[acyl-carrier protein] + Orthophosphate <=> Acyl phosphate + Acyl-carrier protein (R12240, EC 2.3.1.274). Catalysed by phosphate acyltransferase: BBI08_06845.
- (R)-Lipoate <=> Lipoylprotein. ATP + (R)-Lipoate + Glycine cleavage system H <=> Lipoylprotein + AMP + Diphosphate (R12433, EC 6.3.1.20). Catalysed by lipoate---protein ligase: BBI08_00860.
- Dihydrolipoate <=> Dihydrolipoyl-AMP. ATP + Dihydrolipoate <=> Dihydrolipoyl-AMP + Diphosphate (R12434). Catalysed by lipoate---protein ligase: BBI08_00860.
- Daidzin <=> Daidzein. Daidzin + H2O <=> Daidzein + beta-D-Glucose (R13051, EC 3.2.1.21). Catalysed by beta-glucosidase: BBI08_12275.
- Acyl-[acyl-carrier protein] + Malonyl-[acyl-carrier protein] <=> 3-Oxoacyl-[acyl-carrier protein] + CO2 + Acyl-carrier protein (R02768, EC 2.3.1.179). Catalysed by 3-oxoacyl-[acyl-carrier-protein] synthase II: BBI08_07820.

Other genes on the map
- BBI08_09225: F0F1 ATP synthase subunit A [K02108]
- BBI08_09215: ATP synthase F0 subunit B [K02109]
- BBI08_09220: F0F1 ATP synthase subunit C [K02110]
- BBI08_09205: F0F1 ATP synthase subunit alpha [K02111; EC 7.1.2.2, 7.2.2.1]
- BBI08_09195: F0F1 ATP synthase subunit beta [K02112; EC 7.1.2.2, 7.2.2.1]
- BBI08_09210: F0F1 ATP synthase subunit delta [K02113]
- BBI08_09190: F0F1 ATP synthase subunit epsilon [K02114]
- BBI08_09200: F0F1 ATP synthase subunit gamma [K02115]
- BBI08_07265: cytochrome ubiquinol oxidase subunit I [K02274; EC 7.1.1.9]
- BBI08_11690: cytochrome C [K02274; EC 7.1.1.9]
- BBI08_07270: cytochrome c oxidase subunit II [K02275; EC 7.1.1.9]
- BBI08_11695: cytochrome B5 [K02275; EC 7.1.1.9]
- BBI08_07260: cytochrome (ubi)quinol oxidase subunit III [K02276; EC 7.1.1.9]
- BBI08_07255: cytochrome c oxidase subunit IVB [K02277; EC 7.1.1.9]
- BBI08_15510: glucosamine-6-phosphate deaminase [K02564; EC 3.5.99.6]
- BBI08_02075: peptidoglycan glycosyltransferase [K03693]
- BBI08_01395: FAD-dependent oxidoreductase [K03885; EC 1.6.5.9]
- BBI08_05810: menaquinol-cytochrome C reductase [K03886; EC 7.1.1.8]
- BBI08_05805: cytochrome b6 [K03887; EC 7.1.1.8]
- BBI08_05800: cytochrome C oxidase Cbb3 [K03888; EC 7.1.1.8]
- BBI08_05700: penicillin-binding protein [K05366; EC 2.4.99.28, 3.4.16.4]
- BBI08_12550: D-alanyl-D-alanine carboxypeptidase [K07258; EC 3.4.16.4]
- BBI08_10125: D-alanyl-D-alanine carboxypeptidase/D-alanyl-D-alanine-endopeptidase [K07259; EC 3.4.16.4, 3.4.21.-]
- BBI08_12790: peptidase M15 [K07260; EC 3.4.17.14]
- BBI08_15040: D-alanyl-D-alanine carboxypeptidase [K07260; EC 3.4.17.14]
- BBI08_07120: penicillin-binding protein [K08724]
- BBI08_10745: phytoene desaturase [K10210; EC 1.14.99.44]
- BBI08_16110: diapolycopene oxygenase [K10210; EC 1.14.99.44]
- BBI08_03250: penicillin-binding protein [K21465]
- BBI08_07875: hypothetical protein [K29029; EC 5.3.2.2]

Modules complete in this genome
- Valine/isoleucine biosynthesis, pyruvate => valine / 2-oxobutanoate => isoleucine (M00019)
- Cysteine biosynthesis, serine => cysteine (M00021)
- Shikimate pathway, phosphoenolpyruvate + erythrose-4P => chorismate (M00022)
- Tetrahydrofolate biosynthesis, GTP => THF (M00126)
- C10-C20 isoprenoid biosynthesis, bacteria (M00364)
- Histidine biosynthesis, PRPP => histidine (M00026)
- De novo purine biosynthesis, PRPP + glutamine => IMP (M00048)
- Adenine ribonucleotide biosynthesis, IMP => ADP,ATP (M00049)
- Guanine ribonucleotide biosynthesis, IMP => GDP,GTP (M00050)
- Pyrimidine ribonucleotide biosynthesis, UMP => UDP/UTP,CDP/CTP (M00052)
- Deoxyribonucleotide biosynthesis, ADP/GDP/CDP/UDP => dATP/dGTP/dCTP/dUTP (M00053)
- Methionine salvage pathway (M00034)
- beta-Oxidation, acyl-CoA synthesis (M00086)
- Polyamine biosynthesis, arginine => agmatine => putrescine => spermidine (M00133)
- C1-unit interconversion, prokaryotes (M00140)
- Citrate cycle, first carbon oxidation, oxaloacetate => 2-oxoglutarate (M00010)
- Citrate cycle, second carbon oxidation, 2-oxoglutarate => oxaloacetate (M00011)
- Glyoxylate cycle (M00012)
- Glycolysis, core module involving three-carbon compounds (M00002)
- Gluconeogenesis, oxaloacetate => fructose-6P (M00003)
- PRPP biosynthesis, ribose-5P => PRPP (M00005)
- Glycolysis (Embden-Meyerhof pathway), glucose => pyruvate (M00001)
- NAD biosynthesis, aspartate => quinolinate => NAD (M00115)
- Menaquinone biosynthesis, chorismate (+ polyprenyl-PP) => menaquinol (M00116)
- Pantothenate biosynthesis, valine/L-aspartate => pantothenate (M00119)
- Lysine biosynthesis, acetyl-DAP pathway, aspartate => lysine (M00525)
- Pentose phosphate pathway, non-oxidative phase, fructose-6P => ribose-5P (M00007)
- Citrate cycle (TCA cycle, Krebs cycle) (M00009)
- Proline biosynthesis, glutamate => proline (M00015)
- Methionine biosynthesis, aspartate => homoserine => methionine (M00017)
- Threonine biosynthesis, aspartate => homoserine => threonine (M00018)
- Coenzyme A biosynthesis, pantothenate => CoA (M00120)
- C5 isoprenoid biosynthesis, non-mevalonate pathway (M00096)
- Cytochrome bc1 complex respiratory unit (M00151)
- Cytochrome c oxidase, prokaryotes (M00155)
- UDP-Glc biosynthesis, Glc => UDP-Glc (M00549)
- Glycine cleavage system (M00621)
- Isoleucine biosynthesis, threonine => 2-oxobutanoate => isoleucine (M00570)
- F-type ATPase, prokaryotes and chloroplasts (M00157)
- Leucine biosynthesis, 2-oxoisovalerate => 2-oxoisocaproate (M00432)
- Fatty acid biosynthesis, initiation (M00082)
- Fatty acid biosynthesis, elongation (M00083)
- Pyruvate oxidation, pyruvate => acetyl-CoA (M00307)
- Cysteine biosynthesis, methionine => cysteine (M00609)
- beta-Oxidation (M00087)
- Phosphatidylethanolamine (PE) biosynthesis, PA => PS => PE (M00093)
- Arginine biosynthesis, ornithine => arginine (M00844)
- dTDP-L-Rha biosynthesis, Glc-1P => dTDP-L-Rha (M00793)
- Glycogen biosynthesis, glucose-1P => glycogen/starch (M00854)
- Lipoic acid biosynthesis, animals and bacteria, octanoyl-ACP => dihydrolipoyl-H => dihydrolipoyl-E2 (M00883)
- Molybdenum cofactor biosynthesis, GTP => molybdenum cofactor (M00880)
- Proline degradation, proline => glutamate (M00970)
- Proline metabolism (M00972)
- Heme biosynthesis, bacteria, glutamyl-tRNA => coproporphyrin III => heme (M00926)
- UDP-GlcNAc biosynthesis, prokaryotes, Fru-6P => UDP-GlcNAc (M00909)
- Pyridoxal phosphate biosynthesis, R5P + glyceraldehyde-3P + glutamine => pyridoxal-P (M00916)
- Thiamine salvage pathway, HMP/HET => TMP (M00899)
- UDP-MurNAc biosynthesis, Fru-6P => UDP-MurNAc (M00995)
- GDP-L-Fuc biosynthesis, GDP-Man => GDP-L-Fuc (M01016)
- UDP-D-FucNAc4N biosynthesis, UDP-GlcNAc => UDP-D-FucNAc4N (M01037)
- PreQ1 biosynthesis, GTP => 7-Aminomethyl-7-deazaguanine (M00988)
- UDP-GlcA/GalA biosynthesis, UDP-Glc => UDP-GlcA => UDP-GalA (M00999)

Related pathways
- Glycolysis / Gluconeogenesis; Citrate cycle (TCA cycle); Pentose phosphate pathway; Pentose and glucuronate interconversions; Fructose and mannose metabolism; Galactose metabolism; Ascorbate and aldarate metabolism; Fatty acid biosynthesis; Fatty acid degradation; Steroid biosynthesis; Ubiquinone and other terpenoid-quinone biosynthesis; Oxidative phosphorylation; Arginine biosynthesis; Purine metabolism; Pyrimidine metabolism; Alanine, aspartate and glutamate metabolism; Glycine, serine and threonine metabolism; Monobactam biosynthesis; Cysteine and methionine metabolism; Valine, leucine and isoleucine degradation; Valine, leucine and isoleucine biosynthesis; Lysine biosynthesis; Lysine degradation; Arginine and proline metabolism; Carbapenem biosynthesis; Histidine metabolism; Tyrosine metabolism; Phenylalanine metabolism; Chlorocyclohexane and chlorobenzene degradation; Benzoate degradation; Tryptophan metabolism; Phenylalanine, tyrosine and tryptophan biosynthesis; Novobiocin biosynthesis; Phenazine biosynthesis; beta-Alanine metabolism; Taurine and hypotaurine metabolism; Selenocompound metabolism; Cyanoamino acid metabolism; D-Amino acid metabolism; Glutathione metabolism; Starch and sucrose metabolism; Amino sugar and nucleotide sugar metabolism; Streptomycin biosynthesis; Polyketide sugar unit biosynthesis; Acarbose and validamycin biosynthesis; O-Antigen nucleotide sugar biosynthesis; O-Antigen repeat unit biosynthesis; Exopolysaccharide biosynthesis; Peptidoglycan biosynthesis; Teichoic acid biosynthesis; Glycerolipid metabolism; Inositol phosphate metabolism; Glycerophospholipid metabolism; alpha-Linolenic acid metabolism; Pyruvate metabolism; Xylene degradation; Chloroalkane and chloroalkene degradation; Naphthalene degradation; Aminobenzoate degradation; Glyoxylate and dicarboxylate metabolism; Propanoate metabolism; Styrene degradation; Butanoate metabolism; C5-Branched dibasic acid metabolism; One carbon pool by folate; Methane metabolism; Carbon fixation by Calvin cycle; Other carbon fixation pathways; Thiamine metabolism; Riboflavin metabolism; Vitamin B6 metabolism; Nicotinate and nicotinamide metabolism; Pantothenate and CoA biosynthesis; Biotin metabolism; Lipoic acid metabolism; Folate biosynthesis; Porphyrin metabolism; Terpenoid backbone biosynthesis; Carotenoid biosynthesis; Pinene, camphor and geraniol degradation; Sesquiterpenoid and triterpenoid biosynthesis; Nitrogen metabolism; Sulfur metabolism; Degradation of flavonoids; Biosynthesis of various plant secondary metabolites
